Pathway: Pentose phosphate pathway - Methanobacterium sp. MZ-A1
KEGG pathway metn00030
Organism: Methanobacterium sp. MZ-A1 (Prokaryotes > Archaea > Methanobacteriota > Methanobacterium)
The steps and any description are KEGG's general ones. This genome's genes are matched to them by orthology.
Class: Metabolism > Carbohydrate metabolism

The pentose phosphate pathway is a process of glucose turnover that produces NADPH as reducing equivalents and pentoses as essential parts of nucleotides. There are two different phases in the pathway. One is irreversible oxidative phase in which glucose-6P is converted to ribulose-5P by oxidative decarboxylation, and NADPH is generated. The other is reversible non-oxidative phase in which phosphorylated sugars are interconverted to generate xylulose-5P, ribulose-5P, and ribose-5P. Phosphoribosyl pyrophosphate (PRPP) formed from ribose-5P is an activated compound used in the biosynthesis of histidine and purine/pyrimidine nucleotides. This pathway map also shows the Entner-Doudoroff pathway where 6-P-gluconate is dehydrated and then cleaved into pyruvate and glyceraldehyde-3P.

Pentose phosphate pathway, archaea, fructose-6P => ribose-5P (module M00580, complete in this genome):
1. D-Fructose 6-phosphate <=> D-arabino-Hex-3-ulose 6-phosphate. D-arabino-Hex-3-ulose 6-phosphate <=> D-Fructose 6-phosphate (R05339, EC 5.3.1.27). Catalysed by 6-phospho-3-hexuloisomerase: BK008_01390, BK008_05945.
2. D-arabino-Hex-3-ulose 6-phosphate <=> D-Ribulose 5-phosphate. D-Ribulose 5-phosphate + Formaldehyde <=> D-arabino-Hex-3-ulose 6-phosphate (R05338, EC 4.1.2.43). Catalysed by 3-hexulose-6-phosphate synthase: BK008_07745; bifunctional enzyme Fae/Hps: BK008_05430.
3. D-Ribulose 5-phosphate <=> D-Ribose 5-phosphate. Reaction R01056. No gene is listed for this step.

Further reactions:
* D-Fructose 1,6-bisphosphate <=> D-Glyceraldehyde 3-phosphate. D-Fructose 1,6-bisphosphate <=> Glycerone phosphate + D-Glyceraldehyde 3-phosphate (R01068, EC 4.1.2.13). Catalysed by fructose 1,6-bisphosphate aldolase/phosphatase: BK008_01560; fructose-bisphosphate aldolase / 2-amino-3,7-dideoxy-D-threo-hept-6-ulosonate synthase: BK008_10575.
* D-Ribose 5-phosphate <=> 5-Phospho-alpha-D-ribose 1-diphosphate. ATP + D-Ribose 5-phosphate <=> AMP + 5-Phospho-alpha-D-ribose 1-diphosphate (R01049, EC 2.7.6.1). Catalysed by ribose-phosphate pyrophosphokinase: BK008_08355.
* D-Fructose 1,6-bisphosphate => D-Fructose 6-phosphate. D-Fructose 1,6-bisphosphate + H2O <=> D-Fructose 6-phosphate + Orthophosphate (R00762, EC 3.1.3.11). Catalysed by fructose 1,6-bisphosphate aldolase/phosphatase: BK008_01560.
* alpha-D-Ribose 1-phosphate <=> D-Ribose 5-phosphate (R01057, EC 5.4.2.2). Catalysed by phosphomannomutase / phosphoglucomutase: BK008_02135, BK008_06235.
* 2-Deoxy-D-ribose 5-phosphate <=> D-Glyceraldehyde 3-phosphate. 2-Deoxy-D-ribose 5-phosphate <=> D-Glyceraldehyde 3-phosphate + Acetaldehyde (R01066, EC 4.1.2.4). Catalysed by deoxyribose-phosphate aldolase: BK008_09140.

Other genes on the map:
* BK008_11850: ribose 5-phosphate isomerase

Modules complete in this genome:
* PRPP biosynthesis, ribose-5P => PRPP (M00005)
* Pentose phosphate pathway, archaea, fructose-6P => ribose-5P (M00580)
